Cardiolipin Biosynthesis CL(i-14:0/16:0/19:0/25:0) (SMP0235717)

Organism: Homo sapiens
Category: Metabolite Pathway / Metabolic

Description:
Cardiolipin (CL) is an important component of the inner mitochondrial membrane where it constitutes about 20% of the total lipid composition. It is essential for the optimal function of numerous enzymes that are involved in mitochondrial energy metabolism (Wikipedia). Cardiolipin biosynthesis occurs mainly in the mitochondria, but there also exists an alternative synthesis route for CDP-diacylglycerol that takes place in the endoplasmic reticulum. This second route may supplement this pathway. All membrane-localized enzymes are coloured dark green in the image. First, dihydroxyacetone phosphate (or glycerone phosphate) from glycolysis is used by the cytosolic enzyme glycerol-3-phosphate dehydrogenase [NAD(+)] to synthesize sn-glycerol 3-phosphate. Second, the mitochondrial outer membrane enzyme glycerol-3-phosphate acyltransferase esterifies an acyl-group to the sn-1 position of sn-glycerol 3-phosphate to form 1-acyl-sn-glycerol 3-phosphate (lysophosphatidic acid or LPA). Third, the enzyme 1-acyl-sn-glycerol-3-phosphate acyltransferase converts LPA into phosphatidic acid (PA or 1,2-diacyl-sn-glycerol 3-phosphate) by esterifying an acyl-group to the sn-2 position of the glycerol backbone. PA is then transferred to the inner mitochondrial membrane to continue cardiolipin synthesis. Fourth, magnesium-dependent phosphatidate cytidylyltransferase catalyzes the conversion of PA into CDP-diacylglycerol. Fifth, CDP-diacylglycerol--glycerol-3-phosphate 3-phosphatidyltransferase synthesizes phosphatidylglycerophosphate (PGP). Sixth, phosphatidylglycerophosphatase and protein-tyrosine phosphatase dephosphorylates PGP to form phosphatidylglycerol (PG). Last, cardiolipin synthase catalyzes the synthesis of cardiolipin by transferring a phosphatidyl group from a second CDP-diacylglycerol to PG. It requires a divalent metal cation cofactor.

Reactions among these elements:
1. Dihydroxyacetone phosphate + NADH => Glycerol 3-phosphate + NAD; enzyme: Glycerol-3-phosphate dehydrogenase [NAD(+)], cytoplasmic (GPD1)
2. Isotetradecanoyl-CoA + Glycerol 3-phosphate => Coenzyme A + LysoPA(i-14:0/0:0); enzyme: Glycerol-3-phosphate acyltransferase (GPAM)

Proteins:
Glycerol-3-phosphate dehydrogenase [NAD(+)], cytoplasmic (GPD1, P21695); 1-Acyl-sn-glycerol-3-phosphate acyltransferase epsilon (AGPAT5, Q9NUQ2); Phosphatidate cytidylyltransferase 2 (CDS2, O95674); CDP-diacylglycerol--glycerol-3-phosphate 3-phosphatidyltransferase, mitochondrial (PGS1, Q32NB8); Phosphatidylglycerophosphatase and protein-tyrosine phosphatase 1 (PTPMT1, Q8WUK0); Cardiolipin synthase (CRLS1, Q9UJA2); Glycerol-3-phosphate acyltransferase

Genes in the diagram:
GPAM

Metabolites:
Coenzyme A; Cytidine monophosphate; Cytidine triphosphate; Dihydroxyacetone phosphate; Glycerol 3-phosphate; Hydrogen Ion; Isotetradecanoyl-CoA; LysoPA(i-14:0/0:0); NAD; NADH; PG(16:0/16:0); Phosphate; Pyrophosphate; Water

References:
PMID 16678169, PMID 21173190, PMID 22409430, PMID 18238778, PMID 16460752, PMID 24549054, PMID 7772607, PMID 14702039, PMID 17974005